Cardiolipin Biosynthesis CL(i-12:0/i-19:0/i-24:0/i-16:0) (SMP0053639, PW054547)

Organism: Homo sapiens
Category: Disease

Summary:
Cardiolipin (CL) is an important component of the inner mitochondrial membrane where it constitutes about 20% of the total lipid composition. It is essential for the optimal function of numerous enzymes that are involved in mitochondrial energy metabolism. (Wikipedia) Cardiolipin biosynthesis occurs mainly in the mitochondria, but there also exists an alternative synthesis route for CDP-diacylglycerol that takes place in the endoplasmic reticulum. This second route may supplement this pathway. All membrane-localized enzymes are coloured dark green in the image. First, dihydroxyacetone phosphate (or glycerone phosphate) from glycolysis is used by the cytosolic enzyme glycerol-3-phosphate dehydrogenase [NAD(+)] to synthesize sn-glycerol 3-phosphate. Second, the mitochondrial outer membrane enzyme glycerol-3-phosphate acyltransferase esterifies an acyl-group to the sn-1 position of sn-glycerol 3-phosphate to form 1-acyl-sn-glycerol 3-phosphate (lysophosphatidic acid or LPA). Third, the enzyme 1-acyl-sn-glycerol-3-phosphate acyltransferase converts LPA into phosphatidic acid (PA or 1,2-diacyl-sn-glycerol 3-phosphate) by esterifying an acyl-group to the sn-2 position of the glycerol backbone. PA is then transferred to the inner mitochondrial membrane to continue cardiolipin synthesis. Fourth, magnesium-dependent phosphatidate cytidylyltransferase catalyzes the conversion of PA into CDP-diacylglycerol. Fifth, CDP-diacylglycerol--glycerol-3-phosphate 3-phosphatidyltransferase synthesizes phosphatidylglycerophosphate (PGP). Sixth, phosphatidylglycerophosphatase and protein-tyrosine phosphatase dephosphorylates PGP to form phosphatidylglycerol (PG). Last, cardiolipin synthase catalyzes the synthesis of cardiolipin by transferring a phosphatidyl group from a second CDP-diacylglycerol to PG. It requires a divalent metal cation cofactor. Newly synthesized cardiolipins undergo remodeling, a process carried out by the enzyme tafazzin. A mutated tafazzin gene disrupts this post-synthetic remodeling and causes Barth syndrome (BTHS), an X-linked human disease (PMID: 16973164). BTHS patients seem to lack acyl specificity and consequently, many potential cardiolipin species can exist (PMID: 16226238).

Proteins:
Phosphatidate cytidylyltransferase 2 (CDS2, O95674); Cardiolipin synthase (CRLS1, Q9UJA2); CDP-diacylglycerol--glycerol-3-phosphate 3-phosphatidyltransferase, mitochondrial (PGS1, Q32NB8); Glycerol-3-phosphate acyltransferase 1, mitochondrial (GPAM, Q9HCL2); Glycerol-3-phosphate dehydrogenase [NAD(+)], cytoplasmic (GPD1, P21695); Phosphatidylglycerophosphatase and protein-tyrosine phosphatase 1 (PTPMT1, Q8WUK0); 1-acyl-sn-glycerol-3-phosphate acyltransferase epsilon (AGPAT5, Q9NUQ2)

Metabolites:
CDP-DG(i-12:0/i-19:0); CDP-DG(i-24:0/i-16:0); CL(i-12:0/i-19:0/i-24:0/i-16:0); Coenzyme A; Cytidine monophosphate; Cytidine triphosphate; Dihydroxyacetone phosphate; Glycerol 3-phosphate; Hydrogen Ion; Isododecanoyl-CoA; Isononadecanoyl-CoA; LPA(i-12:0/0:0); NAD; NADH; PA(i-12:0/i-19:0); PG(i-12:0/i-19:0); PGP(i-12:0/i-19:0); Phosphate; Pyrophosphate; Water

Steps:
1. NADH + Dihydroxyacetone phosphate + Hydrogen Ion => NAD + Glycerol 3-phosphate; enzyme: Glycerol-3-phosphate dehydrogenase [NAD(+)], cytoplasmic (GPD1)
2. Isododecanoyl-CoA + Glycerol 3-phosphate => Coenzyme A + LPA(i-12:0/0:0); enzyme: Glycerol-3-phosphate acyltransferase 1, mitochondrial (GPAM)
3. LPA(i-12:0/0:0) + Isononadecanoyl-CoA => Coenzyme A + PA(i-12:0/i-19:0); enzyme: 1-acyl-sn-glycerol-3-phosphate acyltransferase epsilon (AGPAT5)
4. Cytidine triphosphate + PA(i-12:0/i-19:0) => CDP-DG(i-12:0/i-19:0) + Pyrophosphate; enzyme: Phosphatidate cytidylyltransferase 2 (CDS2); EC 2.7.7.41
5. CDP-DG(i-12:0/i-19:0) + Glycerol 3-phosphate => Cytidine monophosphate + PGP(i-12:0/i-19:0); enzyme: CDP-diacylglycerol--glycerol-3-phosphate 3-phosphatidyltransferase, mitochondrial (PGS1); EC 2.7.8.5
6. Water + PGP(i-12:0/i-19:0) => PG(i-12:0/i-19:0) + Phosphate; enzyme: Phosphatidylglycerophosphatase and protein-tyrosine phosphatase 1 (PTPMT1)
7. PG(i-12:0/i-19:0) + CDP-DG(i-24:0/i-16:0) => Cytidine monophosphate + CL(i-12:0/i-19:0/i-24:0/i-16:0); enzyme: Cardiolipin synthase (CRLS1)

Linked pathways:
Glycolysis via Dihydroxyacetone phosphate

References:
PMID 16678169, PMID 21173190, PMID 22409430, PMID 18238778, PMID 16460752, PMID 24549054, PMID 7772607, PMID 14702039, PMID 17974005